Geraniol degradation in Psychroflexus torquis (strain ATCC 700755 / ACAM 623)
Subsystem of Path2Models BMID000000142703, a genome-scale metabolic model of Psychroflexus torquis (strain ATCC 700755 / ACAM 623). It holds 1 reaction and 1 gene.
The model assigns no subsystems; reactions are grouped by the KEGG pathway of their KEGG reaction, so a group may be only a fragment of its pathway. Arrows are two-way because the pipeline did not curate directions.

- 4 H(+) + acetate + 7-methyl-3-oxooct-6-enoyl-CoA OK ⇌ 4 H(+) + 3-hydroxy-3-(4-methylpent-3-en-1-yl)glutaryl-CoA(5-) in the intracellular. 3-hydroxy-3-(4-methylpent-3-en-1-yl)glutaryl-CoA acetate-lyase (7-methyl-3-oxooct-6-enoyl-CoA-forming) (EC 4.1.3.26, 4.1.3.4), encoded by P700755_003119.